AGORA2 Bifidobacterium longum infantis ATCC 15697: Fatty acid synthesis
Organism: Bifidobacterium longum infantis ATCC 15697
37 reactions and 4 genes.

1. 3-oxoacyl-[acyl-carrier-protein] reductase (n-C10:0), EC 1.1.1.100
   3-Oxodecanoyl-[acyl-carrier protein] + H+ + NADPH <=> (R)-3-Hydroxydecanoyl-[acyl-carrier protein] + NADP+  (cytosol)
   Genes: 391904.5.peg.152
   MetaNetX MNXR68183

2. 10-methyl-3-oxo-undecanoyl-ACPNADP+ oxidoreductase, EC 1.1.1.100
   10-methyl-3-oxo-undecanoyl-ACP + H+ + NADPH <=> 10-methyl-3-hydroxy-undecanoyl-ACP + NADP+  (cytosol)
   Genes: 391904.5.peg.152
   MetaNetX MNXR27696

3. 10-methyl-3-oxo-dodecanoyl-ACPNADP+ oxidoreductase, EC 1.1.1.100
   10-methyl-3-oxo-dodecanoyl-ACP + H+ + NADPH <=> 10-methyl-3-hydroxy-dodecanoyl-ACP + NADP+  (cytosol)
   Genes: 391904.5.peg.152
   MetaNetX MNXR27646

4. 11-methyl-3-oxo-dodecanoyl-ACPNADP+ oxidoreductase, EC 1.1.1.100
   11-methyl-3-oxo-dodecanoyl-ACP + H+ + NADPH <=> 11-methyl-3-hydroxy-dodecanoyl-ACP + NADP+  (cytosol)
   Genes: 391904.5.peg.152
   MetaNetX MNXR27671

5. 3-oxoacyl-[acyl-carrier-protein] reductase (n-C12:0), EC 1.1.1.100
   3-Oxododecanoyl-[acyl-carrier protein] + H+ + NADPH <=> (R)-3-Hydroxydodecanoyl-[acyl-carrier protein] + NADP+  (cytosol)
   Genes: 391904.5.peg.152
   MetaNetX MNXR68184

6. 12-methyl-3-oxo-tridecanoyl-ACPNADP+ oxidoreductase, EC 1.1.1.100
   12-methyl-3-oxo-tridecanoyl-ACP + H+ + NADPH <=> 12-methyl-3-hydroxy-tridecanoyl-ACP + NADP+  (cytosol)
   Genes: 391904.5.peg.152
   MetaNetX MNXR27700

7. 12-methyl-3-oxo-tetra-decanoyl-ACPNADP+ oxidoreductase, EC 1.1.1.100
   12-methyl-3-oxo-tetra-decanoyl-ACP + H+ + NADPH <=> 12-methyl-3-hydroxy-tetra-decanoyl-ACP + NADP+  (cytosol)
   Genes: 391904.5.peg.152
   MetaNetX MNXR27650

8. 13-methyl-3-oxo-tetra-decanoyl-ACPNADP+ oxidoreductase, EC 1.1.1.100
   13-methyl-3-oxo-tetra-decanoyl-ACP + H+ + NADPH <=> 13-methyl-3-hydroxy-tetra-decanoyl-ACP + NADP+  (cytosol)
   Genes: 391904.5.peg.152
   MetaNetX MNXR27675

9. 3-oxoacyl-[acyl-carrier-protein] reductase (n-C14:0), EC 1.1.1.100
   3-Oxotetradecanoyl-[acyl-carrier protein] + H+ + NADPH <=> (R)-3-Hydroxytetradecanoyl-[acyl-carrier protein] + NADP+  (cytosol)
   Genes: 391904.5.peg.152
   MetaNetX MNXR68185

10. 14-methyl-3-oxo-pentadecanoyl-ACPNADP+ oxidoreductase, EC 1.1.1.100
   14-methyl-3-oxo-pentadecanoyl-ACP + H+ + NADPH <=> 14-methyl-3-hydroxy-pentadecanoyl-ACP + NADP+  (cytosol)
   Genes: 391904.5.peg.152
   MetaNetX MNXR27704

11. 14-methyl-3-oxo-hexa-decanoyl-ACPNADP+ oxidoreductase, EC 1.1.1.100
   14-methyl-3-oxo-hexa-decanoyl-ACP + H+ + NADPH <=> 14-methyl-3-hydroxy-hexa-decanoyl-ACP + NADP+  (cytosol)
   Genes: 391904.5.peg.152
   MetaNetX MNXR27654

12. 15-methyl-3-oxo-hexa-decanoyl-ACPNADP+ oxidoreductase, EC 1.1.1.100
   15-methyl-3-oxo-hexa-decanoyl-ACP + H+ + NADPH <=> 15-methyl-3-hydroxy-hexa-decanoyl-ACP + NADP+  (cytosol)
   Genes: 391904.5.peg.152
   MetaNetX MNXR27679

13. 3-oxoacyl-[acyl-carrier-protein] reductase (n-C16:0), EC 1.1.1.100
   3-Oxohexadecanoyl-[acyl-carrier protein] + H+ + NADPH <=> R-3-hydroxypalmitoyl-[acyl-carrier protein] + NADP+  (cytosol)
   Genes: 391904.5.peg.152
   MetaNetX MNXR68186

14. 3-oxoacyl-[acyl-carrier-protein] reductase (n-C18:0), EC 1.1.1.100
   3-Oxooctadecanoyl-[acyl-carrier protein] + H+ + NADPH <=> (R)-3-Hydroxyoctadecanoyl-[acyl-carrier protein] + NADP+  (cytosol)
   Genes: 391904.5.peg.152
   MetaNetX MNXR27735

15. 3-oxoacyl-[acyl-carrier-protein] reductase (n-C4:0), EC 1.1.1.100
   Acetoacetyl-ACP + H+ + NADPH <=> (3R)-3-Hydroxyacyl-[acyl-carrier protein] + NADP+  (cytosol)
   Genes: 391904.5.peg.152
   MetaNetX MNXR74285

16. 4-methyl-3-oxo-pentanoyl-ACPNADP+ oxidoreductase, EC 1.1.1.100
   4-methyl-3-oxo-pentanoyl-ACP + H+ + NADPH <=> 4-methyl-3-hydroxy-pentanoyl-ACP + NADP+  (cytosol)
   Genes: 391904.5.peg.152
   MetaNetX MNXR27684

17. 4-methyl-3-oxo-hexanoyl-ACPNADP+ oxidoreductase, EC 1.1.1.100
   4-methyl-3-oxo-hexanoyl-ACP + H+ + NADPH <=> 4-methyl-3-hydroxy-hexanoyl-ACP + NADP+  (cytosol)
   Genes: 391904.5.peg.152
   MetaNetX MNXR27634

18. 5-methyl-3-oxo-hexanoyl-ACPNADP+ oxidoreductase, EC 1.1.1.100
   5-methyl-3-oxo-hexanoyl-ACP + H+ + NADPH <=> 5-methyl-3-hydroxy-hexanoyl-ACP + NADP+  (cytosol)
   Genes: 391904.5.peg.152
   MetaNetX MNXR27659

19. 3-oxoacyl-[acyl-carrier-protein] reductase (n-C6:0), EC 1.1.1.100
   3-Oxohexanoyl-[acyl-carrier protein] + H+ + NADPH <=> (R)-3-Hydroxyhexanoyl-[acyl-carrier protein] + NADP+  (cytosol)
   Genes: 391904.5.peg.152
   MetaNetX MNXR68190

20. 6-methyl-3-oxo-heptanoyl-ACPNADP+ oxidoreductase, EC 1.1.1.100
   6-methyl-3-oxo-heptanoyl-ACP + H+ + NADPH <=> 6-methyl-3-hydroxy-heptanoyl-ACP + NADP+  (cytosol)
   Genes: 391904.5.peg.152
   MetaNetX MNXR27688

21. 6-methyl-3-oxo-octanoyl-ACPNADP+ oxidoreductase, EC 1.1.1.100
   6-methyl-3-oxo-octanoyl-ACP + H+ + NADPH <=> 6-methyl-3-hydroxy-octanoyl-ACP + NADP+  (cytosol)
   Genes: 391904.5.peg.152
   MetaNetX MNXR27638

22. 7-methyl-3-oxo-octanoyl-ACPNADP+ oxidoreductase, EC 1.1.1.100
   7-methyl-3-oxo-octanoyl-ACP + H+ + NADPH <=> 7-methyl-3-hydroxy-octanoyl-ACP + NADP+  (cytosol)
   Genes: 391904.5.peg.152
   MetaNetX MNXR27663

23. 3-oxoacyl-[acyl-carrier-protein] reductase (n-C8:0), EC 1.1.1.100
   3-Oxooctanoyl-[acyl-carrier protein] + H+ + NADPH <=> (R)-3-Hydroxyoctanoyl-[acyl-carrier protein] + NADP+  (cytosol)
   Genes: 391904.5.peg.152
   MetaNetX MNXR68191

24. 8-methyl-3-oxo-decanoyl-ACPNADP+ oxidoreductase, EC 1.1.1.100
   8-methyl-3-oxo-decanoyl-ACP + H+ + NADPH <=> 8-methyl-3-hydroxy-decanoyl-ACP + NADP+  (cytosol)
   Genes: 391904.5.peg.152
   MetaNetX MNXR27642

25. 8-methyl-3-oxo-nonanoyl-ACPNADP+ oxidoreductase, EC 1.1.1.100
   8-methyl-3-oxo-nonanoyl-ACP + H+ + NADPH <=> 8-methyl-3-hydroxy-nonanoyl-ACP + NADP+  (cytosol)
   Genes: 391904.5.peg.152
   MetaNetX MNXR27692

26. 9-methyl-3-oxo-decanoyl-ACPNADP+ oxidoreductase, EC 1.1.1.100
   9-methyl-3-oxo-decanoyl-ACP + H+ + NADPH <=> 9-methyl-3-hydroxy-decanoyl-ACP + NADP+  (cytosol)
   Genes: 391904.5.peg.152
   MetaNetX MNXR27667

27. fatty-acid--CoA ligase (tetradecanoate)
   ATP + CoA + tetradecanoate (n-C14:0) <=> AMP + Diphosphate + Tetradecanoyl-CoA (n-C14:0CoA)  (cytosol)
   Genes: 391904.5.peg.1049 or 391904.5.peg.429 or 391904.5.peg.591
   MetaNetX MNXR99145

28. C160 Fatty Acid Activation, EC 6.2.1.3
   ATP + CoA + Hexadecanoate (n-C16:0) => AMP + Palmitoyl-CoA (n-C16:0CoA) + Diphosphate  (cytosol)
   Genes: 391904.5.peg.1049 or 391904.5.peg.429 or 391904.5.peg.591

29. Fatty-Acid- Coenzyme A Ligase (Hexadecenoate)
   ATP + CoA + Hexadecenoate (n-C16:1) <=> AMP + Hexadecenoyl-CoA (n-C16:1CoA) + Diphosphate  (cytosol)
   Genes: 391904.5.peg.1049 or 391904.5.peg.429 or 391904.5.peg.591
   MetaNetX MNXR99156

30. C180 Fatty Acid Activation, EC 6.2.1.3
   ATP + CoA + octadecanoate (n-C18:0) => AMP + Diphosphate + Stearoyl-CoA (n-C18:0CoA)  (cytosol)
   Genes: 391904.5.peg.1049 or 391904.5.peg.429 or 391904.5.peg.591

31. C181 Fatty Acid Activation, EC 6.2.1.3
   ATP + CoA + octadecenoate (n-C18:1) => AMP + Octadecenoyl-CoA (n-C18:1CoA) + Diphosphate  (cytosol)
   Genes: 391904.5.peg.1049 or 391904.5.peg.429 or 391904.5.peg.591

32. fatty-acid--CoA ligase (ANTEISO15), EC 6.2.1.3
   ATP + CoA + Fatty acid (Anteiso-C15:0) <=> fa4coa,Anteiso-C15:0 CoA Anteisopentadecanoyl-CoA + AMP + Diphosphate  (cytosol)
   Genes: 391904.5.peg.1049 or 391904.5.peg.429 or 391904.5.peg.591
   MetaNetX MNXR27602

33. fatty-acid--CoA ligase (ANTEISO17), EC 6.2.1.3
   ATP + CoA + Fatty acid (Anteiso-C17:0) <=> fa12coa,Anteiso-C17:0 CoA Anteisoheptadecanoyl-CoA + AMP + Diphosphate  (cytosol)
   Genes: 391904.5.peg.1049 or 391904.5.peg.429 or 391904.5.peg.591
   MetaNetX MNXR27605

34. fatty-acid--CoA ligase (ISO14), EC 6.2.1.3
   ATP + CoA + Fatty acid (Iso-C14:0) <=> AMP + fa1coa,Iso-C14:0 CoA Isotetradecanoyl-CoA + Diphosphate  (cytosol)
   Genes: 391904.5.peg.1049 or 391904.5.peg.429 or 391904.5.peg.591
   MetaNetX MNXR27601

35. fatty-acid--CoA ligase (ISO15), EC 6.2.1.3
   ATP + CoA + Fatty acid (Iso-C15:0) <=> AMP + fa3coa,Iso-C15:0 CoA Isopentadecanoyl-CoA + Diphosphate  (cytosol)
   Genes: 391904.5.peg.1049 or 391904.5.peg.429 or 391904.5.peg.591
   MetaNetX MNXR27603

36. fatty-acid--CoA ligase (ISO16), EC 6.2.1.3
   ATP + CoA + Fatty acid (iso-C16:0) <=> AMP + fa6coa,Iso-C16:0 CoA Isohexadecanoyl-CoA + Diphosphate  (cytosol)
   Genes: 391904.5.peg.1049 or 391904.5.peg.429 or 391904.5.peg.591
   MetaNetX MNXR27604

37. fatty-acid--CoA ligase (ISO17), EC 6.2.1.3
   ATP + CoA + Fatty acid (Iso-C17:0) <=> AMP + fa11coa, Iso-C17:0 CoA Isoheptadecanoyl-CoA + Diphosphate  (cytosol)
   Genes: 391904.5.peg.1049 or 391904.5.peg.429 or 391904.5.peg.591
   MetaNetX MNXR27606